One subsystem of AGORA2 Bacteroides fragilis 638R, a genome-scale metabolic model of Bacteroides fragilis 638R, version 2.01: 32 reactions and 16 genes.

1. Cobinamide adenyltransferase, EC 2.5.1.17
   ATP + Cobinamide + H+ ⇌ Adenosyl cobinamide + triphosphate(5-)  (cytosol)
   Genes: 862962.26.peg.4312 or 862962.26.peg.2557
   MetaNetX MNXR81868

2. Adenosyl cobinamide kinase, EC 2.7.1.156
   Adenosyl cobinamide + ATP → Adenosyl cobinamide phosphate + ADP + H+  (cytosol)
   Genes: 862962.26.peg.2541
   MetaNetX MNXR81559

3. Adenosyl cobinamide phosphate guanyltransferase, EC 2.7.1.156
   Adenosyl cobinamide phosphate + GTP + H+ → Adenosine-GDP-cobinamide + Diphosphate  (cytosol)
   Genes: 862962.26.peg.2541
   MetaNetX MNXR356

4. Adenosylcobalamin 5-phosphate synthase, EC 3.1.3.73
   Adenosine-GDP-cobinamide + N1-(alpha-D-ribosyl)-5,6-dimethylbenzimidazole → Adenosylcobalamin + GMP + H+  (cytosol)
   Genes: 862962.26.peg.2543
   MetaNetX MNXR81563

5. cob(I)alamin adenosyltransferase, EC 2.5.1.17
   ATP + Cob(I)alamin + H+ ⇌ Adenosylcobalamin + triphosphate(5-)  (cytosol)
   Genes: 862962.26.peg.4312 or 862962.26.peg.2557
   MetaNetX MNXR81874

6. Adenosyl cobinamide kinase (GTP), EC 2.7.1.156
   Adenosyl cobinamide + GTP → Adenosyl cobinamide phosphate + GDP + H+  (cytosol)
   Genes: 862962.26.peg.2541
   MetaNetX MNXR85460

7. Oxygen Independent coproporphyrinogen-III oxidase, EC 1.3.99.22
   2 S-Adenosyl-L-methionine + Coproporphyrinogen III → 2 CO2 + 2 5-Deoxyadenosine + 2 L-methionine + Protoporphyrinogen IX  (cytosol)
   Genes: 862962.26.peg.1979
   MetaNetX MNXR1273

8. cob(I)yrinic acid a,c-diamide adenosyltransferase, EC 2.5.1.17
   ATP + Cob(I)yrinate a,c diamide + H+ → Adenosyl cobyrinate diamide + triphosphate(5-)  (cytosol)
   Genes: 862962.26.peg.4312 or 862962.26.peg.2557
   MetaNetX MNXR82082

9. adenosylcobyric acid synthase (glutamine-hydrolysing), EC 6.3.5.10
   Adenosyl cobyrinate diamide + 4 ATP + 4 L-glutamine + 4 H2O → adenosyl-cobyric acid + 4 ADP + 4 L-glutamate + 4 H+ + 4 phosphate  (cytosol)
   Genes: 862962.26.peg.2547
   MetaNetX MNXR81554

10. adenosylcobinamide-phosphate synthase, EC 6.3.1.10
   adenosyl-cobyric acid + 1-Aminopropan-2-ol + ATP → Adenosyl cobinamide + ADP + H+ + phosphate  (cytosol)
   Genes: 862962.26.peg.2545
   MetaNetX MNXR81553

11. adenosylcobinamide-phosphate synthase, EC 6.3.1.10
   adenosyl-cobyric acid + D-1-Aminopropan-2-ol O-phosphate + ATP → Adenosyl cobinamide phosphate + ADP + H+ + phosphate  (cytosol)
   Genes: 862962.26.peg.2545
   MetaNetX MNXR469

12. precorrin-3B C17-methyltransferase, EC 2.1.1.131
   S-Adenosyl-L-methionine + Precorrin 3B → S-Adenosyl-L-homocysteine + 3 H+ + Precorrin 4  (cytosol)
   Genes: 862962.26.peg.2574
   MetaNetX MNXR4114

13. precorrin-4 C11-methyltransferase, EC 2.1.1.133
   S-Adenosyl-L-methionine + Precorrin 4 → S-Adenosyl-L-homocysteine + H+ + Precorrin 5  (cytosol)
   Genes: 862962.26.peg.2576
   MetaNetX MNXR4113

14. precorrin-6A reductase, EC 1.3.1.54
   H+ + NADPH + Precorrin 6A → NADP+ + Precorrin 6B  (cytosol)
   Genes: 862962.26.peg.2577
   MetaNetX MNXR83575

15. precorrin-6Y C5,15-methyltransferase (decarboxylating), EC 2.1.1.132
   2 S-Adenosyl-L-methionine + Precorrin 6B → 2 S-Adenosyl-L-homocysteine + CO2 + 2 H+ + Precorrin 8  (cytosol)
   Genes: 862962.26.peg.2575 or 862962.26.peg.2575
   MetaNetX MNXR82040

16. precorrin-8X methylmutase, EC 5.4.1.2
   H+ + Precorrin 8 → Hydrogenobyrinate  (cytosol)
   Genes: 862962.26.peg.2574
   MetaNetX MNXR83577

17. Hydrogenobyrinate  <=> Hydrogenobyrinate a,c diamide, EC 6.3.5.9, 6.3.5.11
   2 ATP + 2 L-glutamine + H2O + Hydrogenobyrinate → 2 ADP + 2 L-glutamate + H+ + Hydrogenobyrinate a,c diamide + Diphosphate  (cytosol)
   Genes: 862962.26.peg.2558
   MetaNetX MNXR69835

18. alpha-ribazole 5-phosphate phosphatase, EC 3.1.3.-
   N1-(5-Phospho-alpha-D-ribosyl)-5,6-dimethylbenzimidazole + H2O → phosphate + N1-(alpha-D-ribosyl)-5,6-dimethylbenzimidazole  (cytosol)
   Genes: 862962.26.peg.2544
   MetaNetX MNXR4671

19. threonine-phosphate decarboxylase, EC 4.1.1.81
   H+ + L-Threonine O-3-phosphate → D-1-Aminopropan-2-ol O-phosphate + CO2  (cytosol)
   Genes: 862962.26.peg.2546
   MetaNetX MNXR5061

20. uroporphyrinogen methyltransferase, EC 2.1.1.107
   2 S-Adenosyl-L-methionine + Uroporphyrinogen III → 2 S-Adenosyl-L-homocysteine + dihydrosirohydrochlorin + H+  (cytosol)
   MetaNetX MNXR5286

21. precorrin-2 C20-methyltransferase, EC 2.1.1.130
   S-Adenosyl-L-methionine + dihydrosirohydrochlorin → S-Adenosyl-L-homocysteine + H+ + Precorrin 3 A  (cytosol)
   Genes: 862962.26.peg.2348
   MetaNetX MNXR4115

22. sirohydrochlorin dehydrogenase (NAD), EC 1.3.1.76, 2.1.1.107
   dihydrosirohydrochlorin + NAD+ → H+ + NADH + sirohydrochlorin  (cytosol)
   MetaNetX MNXR69898

23. sirohydrochlorin cobaltochelatase, irreversible, EC 4.99.1.3
   Co2+ + sirohydrochlorin → cobalt-precorrin 2 + H+  (cytosol)
   Genes: 862962.26.peg.2566
   MetaNetX MNXR85382

24. precorrin-2 C20-methyltransferase, EC 2.1.1.130
   S-Adenosyl-L-methionine + cobalt-precorrin 2 → S-Adenosyl-L-homocysteine + cobalt-precorrin 3 + H+  (cytosol)
   Genes: 862962.26.peg.2348
   MetaNetX MNXR82029

25. precorrin-3B C17-methyltransferase, EC 2.1.1.131
   S-Adenosyl-L-methionine + cobalt-precorrin 3 → S-Adenosyl-L-homocysteine + cobalt-precorrin 4  (cytosol)
   Genes: 862962.26.peg.2574
   MetaNetX MNXR68567

26. precorrin-4 C11-methyltransferase, EC 2.1.1.133
   S-Adenosyl-L-methionine + cobalt-precorrin 4 → S-Adenosyl-L-homocysteine + cobalt-precorrin 5 + H+  (cytosol)
   Genes: 862962.26.peg.2576
   MetaNetX MNXR68568

27. precorrin-5 C1-methyltransferase, EC 2.1.1.-
   S-Adenosyl-L-methionine + cobalt-precorrin 5 + H2O → Acetaldehyde + S-Adenosyl-L-homocysteine + cobalt-precorrin 6 + H+  (cytosol)
   Genes: 862962.26.peg.2576
   MetaNetX MNXR68569

28. precorrin-6A reductase, EC 1.3.1.54
   cobalt-precorrin 6 + H+ + NADPH → cobalt-dihydro-precorrin 6 + NADP+  (cytosol)
   Genes: 862962.26.peg.2577
   MetaNetX MNXR82030

29. precorrin-6Y C5,15-methyltransferase (decarboxylating), EC 2.1.1.132
   2 S-Adenosyl-L-methionine + cobalt-dihydro-precorrin 6 → 2 S-Adenosyl-L-homocysteine + CO2 + cobalt-precorrin 8 + H+  (cytosol)
   Genes: 862962.26.peg.2575
   MetaNetX MNXR71639

30. precorrin-8X methylmutase, EC 5.4.1.2
   cobalt-precorrin 8 ⇌ Cobyrinate  (cytosol)
   Genes: 862962.26.peg.2574
   MetaNetX MNXR82041

31. Cob(II)yrinate a,c-diamide synthase (glutamine-hydrolysing), EC 6.3.1.-
   2 ATP + Cobyrinate + 2 L-glutamine + H2O → 2 ADP + Cob(II)yrinate a,c diamide + 2 L-glutamate + H+ + Diphosphate  (cytosol)
   Genes: 862962.26.peg.2558
   MetaNetX MNXR82083

32. sirohydrochlorin ferrochelatase, EC 2.1.1.107, 1.3.1.76, 4.99.1.4
   Fe2+ + sirohydrochlorin → 3 H+ + Siroheme  (cytosol)
   MetaNetX MNXR69900

Subsystem: Vitamin B12 metabolism